ArabidopsisCoreModel (emilpaulitz/PCM), a genome-scale metabolic model of an organism or community that the file does not name: subsystems with one or two reactions
The model file names no subsystems; reactions are grouped by the subsystem or pathway that their identifiers have in BiGG, VMH, KEGG or MetaCyc, so a group may be only a fragment of its pathway.

starch degradation
1. disproportionating enzyme, EC 2.4.1.25
   Starch, X+1 glucose units + Maltose -> Starch, X+2 glucose units + D-Glucose  (cytosol)
   Genes: DPE1 or DPE2
2. (starch) phosphorylase, EC 2.4.1.1
   Starch, X+2 glucose units + Orthophosphate -> Starch, X+1 glucose units + D-Glucose 1-phosphate  (cytosol)
   Genes: PHS2

Streptomycin biosynthesis
1. Hexokinase, EC 2.7.1.1
   D-Glucose + Adenosine triphosphate -> D-Glucose 6-phosphate + Adenosine diphosphate + H+  (cytosol)
   Genes: HXK2

Methane metabolism
1. FBP aldolase, EC 4.1.2.13
   D-Glyceraldehyde 3-phosphate + Dihydroxyacetone phosphate <-> D-Fructose 1,6-bisphosphate  (cytosol)
   Genes: FBA7 or FBA5 or FBA8 or FBA6 or FBA4
2. FBPase_c, EC 3.1.3.11
   D-Fructose 1,6-bisphosphate + H2O -> Orthophosphate + D-Fructose 6-phosphate  (cytosol)
   Genes: CYFBP

Pentose and glucuronate interconversions
1. UDPG pyrophosphorylase, EC 2.7.7.9
   H+ + D-Glucose 1-phosphate + Uridine triphosphate <-> UDP-Glucose + Diphosphate  (cytosol)
   Genes: UGP1 or UGP2

trehalose synthesis
1. UDPG:G6P glucosyltransferase, EC 2.4.1.15
   D-Glucose 6-phosphate + UDP-Glucose -> Uridine diphosphate + Trehalose 6-phosphate  (cytosol)
   Genes: TPS10 or TPS11 or TPS1 or TPS2 or TPS3 or TPS7
2. Tre phosphatase, EC 3.1.3.12
   H2O + Trehalose 6-phosphate -> Orthophosphate + Trehalose  (cytosol)
   Genes: TPPC or TPPD or TPPE or TPPF or TPPG or TPPH or TPPJ

actyl-coenzyme A synthesis
1. ATP-Cit lyase, EC 2.3.3.8
   Adenosine triphosphate + Citrate + Coenzyme A -> Adenosine diphosphate + Orthophosphate + Oxaloacetate + Acetyl-Coenzyme A  (cytosol)
   Genes: (ACLA-1 or ACLA-2 or ACLA-3) and (ACLB-1 or ACLB-2)

pyrophosphate recycling
1. inorganic PPiase, EC 3.6.1.1
   H2O + Diphosphate -> H+ + 2 Orthophosphate  (cytosol)
   Genes: PPA3 or PPA1 or PPA4 or PPA2
2. PPi-dep.  Phosphofructokinase, EC 2.7.1.90
   D-Fructose 6-phosphate + Diphosphate <-> H+ + Orthophosphate + D-Fructose 1,6-bisphosphate  (cytosol)
   Genes: PFP-ALPHA1 or PFP-ALPHA2 or PFP-BETA1 or PFP-BETA2

THF recycling
1. Dihydrofolate reductase, EC 1.5.1.3
   NADPH + Dihydrofolate -> NADP+ + 5,6,7,8-Tetrahydrofolate  (cytosol)
   Genes: At2g21550 or THY-1

TRX recycling
1. Thioredoxin reductase, EC 1.8.1.9
   NADPH + Oxidized thioredoxin -> NADP+ + Reduced thioredoxin  (cytosol)
   Genes: NTR1 or NTR2 or NTRC

nitrate assimilation
1. NO3 reductase, EC 1.7.1.1
   NADH + Nitrate -> H2O + NAD+ + Nitrite  (cytosol)
   Genes: NIA1 or NIA2
2. NO3 reductase, EC 1.7.1.3
   NADPH + Nitrate <-> H2O + NADP+ + Nitrite  (cytosol)
   Genes: NIA1 or NIA2

carbon fixation
1. HCO3 dehydratase, EC 4.2.1.1
   H2O + CO2 -> H+ + Bicarbonate  (cytosol)
   Genes: ACA5 or ACA3 or ACA4 or ACA6 or ACA2 or ACA1 or BCA3 or BCA2

alanine synthesis
1. Ala transaminase, EC 2.6.1.2
   Pyruvate + L-Glutamate <-> 2-Oxoglutarate + L-Alanine  (mitochondrion)
   Genes: ALAAT2 or At3g08860 or ALAAT1
2. Ala transaminase, EC 2.6.1.2
   L-Glutamate + Pyruvate <-> 2-Oxoglutarate + L-Alanine  (peroxisome)
   Genes: GGAT1 or GGAT2

Alanine, aspartate and glutamate metabolism
1. Asn synthase, EC 6.3.5.4
   Adenosine triphosphate + H2O + L-Glutamine + L-Aspartate -> H+ + Diphosphate + Adenosine 5-phosphate + L-Glutamate + L-Asparagine  (cytosol)
   Genes: ASN2 or ASN3 or ASN1

glutamine synthesis
1. Gln synthetase, EC 6.3.1.2
   Adenosine triphosphate + L-Glutamate + Ammonia -> Adenosine diphosphate + H+ + Orthophosphate + L-Glutamine  (cytosol)
   Genes: GLN1-1 or GLN1-3 or GLN1-4 or GLN1-2
2. Gln synthetase, EC 6.3.1.2
   Adenosine triphosphate + Ammonia + L-Glutamate -> H+ + Adenosine diphosphate + Orthophosphate + L-Glutamine  (mitochondrion)
   Genes: GLN2

glycine synthesis
1. Thr aldolase, EC 4.1.2.5
   L-Threonine -> Acetaldehyde + Glycine  (cytosol)
   Genes: THA1
2. ACD oxidoreductase, EC 1.2.1.3
   H2O + NAD+ + Acetaldehyde -> H+ + NADH + Acetate  (cytosol)
   Genes: ALDH22A1 or ALDH2C4 or ALDH3F1 or ALDH3H1 or ALDH7B4

One carbon pool by folate
1. 5M-THF oxidoreductase, EC 1.5.1.20
   NADH + 5,10-Methylenetetrahydrofolate -> NAD+ + 5-Methyltetrahydrofolate  (cytosol)
   Genes: MTHFR2 or MTHFR1

serine racemization
1. Ser racemase, EC 4.3.1.18
   L-Serine -> Pyruvate + Ammonia  (cytosol)
   Genes: SR

CTP synthesis
1. CTP synthase, EC 6.3.4.2
   Adenosine triphosphate + H2O + Uridine triphosphate + L-Glutamine -> Adenosine diphosphate + 2 H+ + Orthophosphate + L-Glutamate + Cytidine triphosphate  (cytosol)
   Genes: At3g12670 or At4g02120 or At4g20320 or At2g34890 or At1g30820

maintenance
1. Maintenance
   H2O + Adenosine triphosphate -> H+ + Adenosine diphosphate + Orthophosphate  (mitochondrion)
2. Amino acid composition
   L-Glutamine + L-Aspartate + L-Glutamate + L-Asparagine + L-Serine + L-Cysteine + L-Threonine + Glycine + L-Methionine + L-Proline + L-Alanine + L-Arginine + L-Lysine + L-Histidine + L-Isoleucine + L-Leucine + L-Phenylalanine + L-Tryptophan + L-Tyrosine + L-Valine ->  (cytosol)

Cysteine and methionine metabolism
1. Met adenosyltransferase, EC 2.5.1.6
   Adenosine triphosphate + H2O + L-Methionine -> H+ + Orthophosphate + Diphosphate + Adenosylmethionine  (cytosol)
   Genes: SAM1 or METK3 or SAM2 or METK4

Tyrosine metabolism
1. 3,4-Dihydroxyphenylethyleneglycol_NAD+ oxidoreductase, EC 1.1.1.1
   H+ + 3,4-Dihydroxymandelaldehyde + NADH <-> NAD+ + 3,4-Dihydroxyphenylethyleneglycol  (chloroplast)
   Genes: sll0990
2. 4-Hydroxyphenylpyruvate oxygen oxidoreductase, EC 1.13.11.27
   O2 + 3-(4-Hydroxyphenyl)pyruvate -> CO2 + Homogentisate  (chloroplast)
   Genes: slr0090

Glycolysis/Gluconeogensis/Butanoate metabolism
1. pyruvate acetaldehydetransferase (decarboxylating), EC 2.2.1.6
   2 H+ + Pyruvate + Thiamin diphosphate -> CO2 + 2-(alpha-Hydroxyethyl)thiamine diphosphate  (chloroplast)
   Genes: sll0065 and sll1981 and slr2088

Amino acid metabolism: Valine, Leucine and Isoleucine biosynthesis
1. acetolactate synthase, EC 2.2.1.6
   Pyruvate + 2-(alpha-Hydroxyethyl)thiamine diphosphate -> H+ + Thiamin diphosphate + 2-Acetolactate  (chloroplast)
   Genes: sll0065 and sll1981 and slr2088

Tryptophan metabolism
1. aldehyde dehydrogenase (indole-3-acetaldehyde, NAD), EC 1.2.1.19
   H2O + NAD+ + Indole-3-acetaldehyde -> 2 H+ + NADH + Indole-3-acetate  (chloroplast)
   Genes: slr0091

Urea cycle/amino group metabolism
1. arginase, EC 3.5.3.1
   H2O + L-Arginine -> L-Ornithine + Urea  (chloroplast)
   Genes: sml0007

Glycine, serine, alanine, and threonine metabolism
1. aspartate kinase, irreversible, EC 2.7.2.4
   Adenosine triphosphate + L-Aspartate -> Adenosine diphosphate + 4-Phospho-L-aspartate  (chloroplast)
   Genes: slr0657
2. homoserine dehydrogenase (NADH), EC 1.1.1.3
   NAD+ + L-Homoserine <-> H+ + NADH + L-Aspartate 4-semialdehyde  (chloroplast)
   Genes: sll0455

Biomass and maintenance functions
1. ATP maintenance requirement, EC 3.6.1.15, 3.6.1.3, 3.6.1.5
   H2O + Adenosine triphosphate -> H+ + Adenosine diphosphate + Orthophosphate  (chloroplast)

beta-Alanine metabolism
1. beta-Aminopropion aldehyde NAD+ oxidoreductase, EC 1.2.1.3
   H2O + NAD+ + beta-Aminopropion aldehyde -> 2 H+ + NADH + beta-Alanine  (chloroplast)
   Genes: slr0091

Heme Degradation
1. Heme oxygenase 1, EC 1.14.99.3
   5 H+ + 3 O2 + 3 NADPH + Heme -> 3 H2O + 3 NADP+ + CO + Biliverdin + Fe2+  (chloroplast)
   Genes: sll1184 or sll1875
2. Nad(p)h biliverdin reductase, EC 1.3.1.24
   H+ + NADPH + Biliverdin -> NADP+ + Bilirubin  (chloroplast)
   Genes: slr1784

ROS Detoxification
1. catalase, EC 1.11.1.6
   2 Hydrogen peroxide -> 2 H2O + O2  (chloroplast)
   Genes: sll1987

Cofactor and Prosthetic Group Biosynthesis, Porphyrin and Chlorophyll Metabolism
1. cobaltochelatase, EC 6.6.1.2
   H2O + Adenosine triphosphate + Cobalt ion + Hydrogenobyrinate a,c diamide -> 2 H+ + Adenosine diphosphate + Orthophosphate + Cob(II)yrinate a,c diamide  (chloroplast)
   Genes: sll1890 or slr1211

Transport, extracellular
1. co transport via diffusion (extracellular to periplasm)
   CO [cytosol] <-> Carbon mono [periplasm]

Nucleotide Metabolism
1. CTP synthase (NH3), EC 6.3.4.2
   Adenosine triphosphate + Ammonia + UTP -> H+ + Adenosine diphosphate + Orthophosphate + CTP  (chloroplast)
   Genes: sll1443

Nitrogen metabolism
1. Cyanate aminohydrolase, EC 1.3.1.83
   2 H+ + HCO3 + Cyanate -> 2 CO2 + Ammonia  (chloroplast)
   Genes: slr0899
2. L-glutamate ferredoxin oxidoreductase, EC 1.4.7.1
   2 H+ + 2-Oxoglutarate + L-Glutamine + 2 Reduced ferredoxin -> 2 L-Glutamate + 2 Oxidized ferredoxin  (chloroplast)
   Genes: sll1499

cyanophycin metabolism
1. cyanophycinase, EC 3.4.15.6
   2 H2O + Cyanophycin -> L-Aspartate + L-Arginine + Cyanophycin polymer  (chloroplast)
   Genes: slr2001
2. cyanophycin synthetase, EC 6.3.2.29, 6.3.2.30
   2 Adenosine triphosphate + L-Aspartate + L-Arginine + Cyanophycin polymer -> 2 H+ + 2 Adenosine diphosphate + 2 Orthophosphate + Cyanophycin  (chloroplast)
   Genes: slr2002

Lysine metabolism
1. LL-diaminopimelate aminotransferase, EC 2.6.1.83
   2-Oxoglutarate + LL-2,6-Diaminoheptanedioate -> H2O + H+ + L-Glutamate + 2,3,4,5-Tetrahydrodipicolinate  (chloroplast)
   Genes: sll0480

Pyrimidine metabolism
1. dCTP deaminase, EC 3.5.4.13
   H2O + CTP -> Ammonia + UTP  (chloroplast)
   Genes: sll1258
2. pyruvate kinase(5), EC 2.7.1.40
   H+ + Phosphoenolpyruvate + IDP -> Pyruvate + ITP  (chloroplast)
   Genes: sll0587 or sll1275

Folate biosynthesis
1. dihydroneopterin aldolase, EC 4.1.2.25
   2-Amino-4-hydroxy-6-(D-erythro-1,2,3-trihydroxypropyl)-7,8-dihydropteridine -> Glycolaldehyde + 2-Amino-4-hydroxy-6-hydroxymethyl-7,8-dihydropteridine  (chloroplast)
   Genes: slr1626

Riboflavin metabolism
1. GTP cyclohydrolase II, EC 3.5.4.25
   3 H2O + GTP -> 2 H+ + Diphosphate + Formate + 2,5-Diamino-6-(5-phospho-D-ribosylamino)pyrimidin-4(3H)-one  (chloroplast)
   Genes: sll1894
2. diaminohydroxyphosphoribosylaminopyrimidine deaminase, EC 3.5.4.26
   H2O + 2,5-Diamino-6-(5-phospho-D-ribosylamino)pyrimidin-4(3H)-one -> H+ + Ammonia + 5-Amino-6-(5''-phosphoribosylamino)uracil  (chloroplast)
   Genes: slr0066

Phylloquinone biosynthesis
1. demethylphylloquinone methyltransferase, EC 2.1.1.163
   S-Adenosyl-L-methionine + 2-Phytyl-1,4-naphthoquinone -> H+ + S-Adenosyl-L-homocysteine + Phylloquinone  (chloroplast)
   Genes: sll1653

Polyprenyl Metabolism
1. decaprenyl synthase, EC 2.5.1.-
   7 Isopentenyl diphosphate + trans,trans-Farnesyl diphosphate -> 7 Diphosphate + all trans Decaprenyl diphosphate  (chloroplast)
   Genes: sll0506
2. undecaprenyl-diphosphate synthase, EC 2.5.1.31
   Isopentenyl diphosphate + all trans Decaprenyl diphosphate -> Diphosphate + di-trans,poly-cis-Undecaprenyl diphosphate  (chloroplast)
   Genes: sll0506

Photorespiration/Glyoxylate Degredation
1. oxalate decarboxylase, EC 4.1.1.2
   H+ + Oxalate -> CO2 + Formate  (chloroplast)
   Genes: sll1358
2. Formate Dehydrogenase (ferrocytochrome c6), EC 1.2.2.1
   Formate [chloroplast] + 2 Ferricytochrome c [thylakoidLumen] -> H+ [chloroplast] + CO2 [chloroplast] + 2 Ferrocytochrome c [thylakoidLumen]
   Genes: sll1359

Cholesterol metabolism
1. farnesyltranstransferase, EC 2.5.1.29
   Isopentenyl diphosphate + trans,trans-Farnesyl diphosphate -> Diphosphate + Geranylgeranyl diphosphate  (chloroplast)
   Genes: slr0739

Heme synthesis
1. glutamate-1-semialdehyde aminotransferase, EC 5.4.3.8
   (S)-4-Amino-5-oxopentanoate -> 5-Aminolevulinate  (chloroplast)
   Genes: sll0017

Central Metabolism
1. glycerol-3-phosphate dehydrogenase (FAD), EC 1.1.99.5
   FAD + sn-Glycerol 3-phosphate -> Dihydroxyacetone phosphate + FADH2  (chloroplast)
   Genes: sll1085
2. ribulose-bisphosphate carboxylase, EC 4.1.1.39
   CO2 + H2O + D-Ribulose 1,5-bisphosphate -> 2 3-Phospho-D-glycerate + 2 H+  (carboxysome)
   Genes: slr0009 and slr0012

Galactose metabolism
1. galactokinase, EC 2.7.1.6
   Adenosine triphosphate + D-Galactose -> H+ + Adenosine diphosphate + alpha-D-Galactose 1-phosphate  (chloroplast)
2. UTP-glucose-1-phosphate uridylyltransferase, EC 2.7.7.9
   H+ + UTP + D-Glucose 1-phosphate <-> UDP-glucose + Diphosphate  (chloroplast)
   Genes: slr0306

Terpenoid Biosynthesis
1. geranylgeranyl diphosphate reductase, EC 1.3.1.83
   3 H+ + 3 NADPH + Geranylgeranyl diphosphate -> 3 NADP+ + Phytyl diphosphate  (chloroplast)
   Genes: sll1091

Glycine and Serine Metabolism
1. glycine hydroxymethyltransferase, reversible, EC 2.1.2.1
   5,6,7,8-Tetrahydrofolate + L-Serine <-> H2O + Glycine + 5,10-Methylenetetrahydrofolate  (chloroplast)
   Genes: sll1931
2. glycine aminotransferase, EC 2.6.1.4
   L-Glutamate + Glyoxylate -> 2-Oxoglutarate + Glycine  (chloroplast)
   Genes: sll1559

Glyoxylate Metabolism
1. glyoxylate carboligase, EC 4.1.1.47
   H+ + 2 Glyoxylate -> CO2 + 2-Hydroxy-3-oxopropanoate  (chloroplast)
   Genes: sll1981
2. glycerate kinase (3PG production), EC 2.7.1.31
   Adenosine triphosphate + Glycerate -> H+ + Adenosine diphosphate + (R)-3-phosphoglycerate  (chloroplast)
   Genes: slr1840

Glycerolipid metabolism
1. D-Glyceraldehyde dehydrogenase, EC 1.2.1.3
   H2O + NAD+ + D-Glyceraldehyde <-> 2 H+ + Glycerate + NADH  (chloroplast)
   Genes: slr0091

Glutathione metabolism
1. glutathione peridoxase, EC 1.11.1.9
   Hydrogen peroxide + 2 Glutathione -> 2 H2O + Glutathione disulfide  (chloroplast)
   Genes: slr1171 or slr1992
2. glutathione hydralase (periplasmic), EC 2.3.2.2
   H2O + Glutathione -> L-Glutamate + Cys-Gly  (chloroplast)
   Genes: slr1269

Nucleotide interconversion
1. GTP hydrolase, EC 3.6.5.2
   H2O + GTP -> H+ + Orthophosphate + GDP  (chloroplast)
   Genes: sll0830 and sll1098 and sll1099 and slr1463 and slr0402

Hydrogen production
1. Bidirectional [NiFe] Hydrogenase, EC 1.12.1.3, 1.12.1.5
   H+ + NADPH <-> NADP+ + Hydrogen  (chloroplast)
   Genes: sll1220 and sll1221 and sll1223 and sll1224 and sll1226

Transport, Outer Membrane
1. Bicarbonate transport via diffusion (extracellular to periplasm)
   HCO3 [cytosol] <-> hco3_p__91__z__93__ [periplasm]

Anaplerotic Reactions
1. malic enzyme (NAD), EC 1.1.1.38
   Malate + NADP+ -> CO2 + Pyruvate + NADPH  (chloroplast)
   Genes: slr0721
2. inorganic diphosphatase, EC 3.6.1.1
   H2O + Diphosphate -> H+ + 2 Orthophosphate  (chloroplast)
   Genes: slr1622

Inositol phosphate metabolism
1. myo-Inositol-1-phosphate synthase, EC 5.5.1.4
   D-Glucose 6-phosphate -> 1D-myo-Inositol 3-phosphate  (chloroplast)
   Genes: sll1722 or sll1981

Transport, periplasmatic
1. manganese (Mn+2) transport in via ABC system (periplasm)
   H2O [chloroplast] + Adenosine triphosphate [chloroplast] + Manga [periplasm] -> H+ [chloroplast] + Adenosine diphosphate [chloroplast] + Orthophosphate [chloroplast] + Manganese [chloroplast]
   Genes: sll1598 and sll1599 and sll1600

NAD Metabolism
1. NAD synthase (glutamine-hydrolysing), EC 6.3.5.1
   H2O + Adenosine triphosphate + L-Glutamine + Deamino-NAD+ -> H+ + NAD+ + Adenosine 5-phosphate + L-Glutamate + Diphosphate  (chloroplast)
   Genes: slr1691
2. NMN synthetase, EC 2.4.2.12
   H+ + 5-Phosphoribosyl 1-pyrophosphate + Nicotinamide -> Diphosphate + NMN  (chloroplast)
   Genes: slr0788

Nucleotides
1. nucleoside-diphosphate kinase (ATP dIDP), EC 2.7.4.6
   Adenosine triphosphate + dIDP <-> Adenosine diphosphate + dITP  (chloroplast)
   Genes: sll1852
2. sulfate adenylyltransferase, EC 2.7.7.4
   H+ + Adenosine triphosphate + Sulfate -> Diphosphate + Adenylyl sulfate  (chloroplast)
   Genes: slr1165

Cofactor biosynthesis: Vitamin B12
1. precorrin-8X methylmutase, EC 5.4.1.2
   H+ + Precorrin 8X <-> Hydrogenobyrinate  (chloroplast)
   Genes: sll0794 or sll0916 or slr1467
2. Precorrin 5 <=> Precorrin 6X, EC 2.1.1.152
   H2O + S-Adenosyl-L-methionine + Precorrin 5 -> H+ + Acetate + S-Adenosyl-L-homocysteine + Precorrin 6X  (chloroplast)
   Genes: slr1538

Gluconeogenesis
1. pyruvate dehydrogenase (lipoamide), EC 1.2.4.1
   H+ + Pyruvate + Lipoamide -> CO2 + S-Acetyldihydrolipoamide  (chloroplast)
   Genes: sll1721
2. pyruvate dehydrogenase (dihydrolipoamide) reversible, EC 2.3.1.12
   CoA + S-Acetyldihydrolipoamide <-> Acetyl-CoA + Dihydrolipoamide  (chloroplast)
   Genes: sll1841

TCA cycle
1. dihydrolipoylprotein:NAD+ oxidoreductase, EC 1.8.1.4
   NAD+ + Dihydrolipoamide <-> H+ + NADH + Lipoamide  (chloroplast)
   Genes: slr1096

PHB byosynthesis
1. PHB synthetase, EC 2.3.1.-
   (R)-3-Hydroxybutanoyl-CoA <-> CoA + Poly-beta-hydroxybutyrate  (chloroplast)
   Genes: slr1829 and slr1830

Respiration
1. polyphosphate kinase, EC 2.7.4.1
   Adenosine triphosphate + Diphosphate <-> Adenosine diphosphate + Triphosphate  (chloroplast)
   Genes: sll0290

CoA Biosynthesis
1. phosphopantothenate-cysteine ligase (CTP), EC 6.3.2.5
   L-Cysteine + CTP + D-4''-Phosphopantothenate -> H+ + Diphosphate + CMP + (R)-4''-Phosphopantothenoyl-L-cysteine  (chloroplast)
   Genes: sll0250

Phenylalanine metabolism
1. Phenylpyruvate oxygen oxidoreductase (hydroxylating,decarboxylating), EC 1.13.11.27
   O2 + Phenylpyruvate -> CO2 + 2-Hydroxyphenylacetate  (chloroplast)
   Genes: slr0090

Peptidoglycan biosynthesis
1. Peptidoglycan subunit synthesis Synechocystis sp. PCC6803, EC 2.4.1.129
   Undecaprenyl-diphospho-N-acetylmuramoyl-(N-acetylglucosamine)-L-alanyl-D-glutamyl-meso-2,6-diaminopimeloyl-D-alanyl-D-alanine -> H+ + di-trans,poly-cis-Undecaprenyl diphosphate + Peptidoglycan  (chloroplast)
   Genes: sll1833 or slr1710
2. Flypase
   Peptidoglycan [chloroplast] -> Peptidogl [periplasm]
   Genes: slr0488

Purine synthesis
1. phosphoribosylglycinamide synthetase, EC 6.3.4.13
   Adenosine triphosphate + Glycine + 5-Phosphoribosylamine -> H+ + Adenosine diphosphate + Orthophosphate + 5''-Phosphoribosylglycinamide  (chloroplast)
   Genes: slr1159
2. phosphoribosylaminoimidazolesuccinocarboxamide synthase, EC 6.3.2.6
   Adenosine triphosphate + L-Aspartate + 1-(5-Phospho-D-ribosyl)-5-amino-4-imidazolecarboxylate <-> H+ + Adenosine diphosphate + Orthophosphate + 1-(5''-Phosphoribosyl)-5-amino-4-(N-succinocarboxamide)-imidazole  (chloroplast)
   Genes: slr1226

Calvin cycle/Pentose phosphate pathway
1. phosphoribulokinase, EC 2.7.1.19
   Adenosine triphosphate + D-Ribulose 5-phosphate -> H+ + Adenosine diphosphate + D-Ribulose 1,5-bisphosphate  (chloroplast)
   Genes: sll1525

Tetrahydrobiopterin
1. 6-pyruvoyltetrahydropterin synthase, EC 4.2.3.12
   7,8-Dihydroneopterin 3''-triphosphate -> Triphosphate + 6-Pyruvoyl-5,6,7,8-tetrahydropterin  (chloroplast)
   Genes: sll1612

COA SYNTHESIS
1. pantetheine-phosphate adenylyltransferase, EC 2.7.7.3
   H+ + Adenosine triphosphate + Pantetheine 4''-phosphate <-> Diphosphate + Dephospho-CoA  (chloroplast)
   Genes: slr0847

Amino Acid Metabolism
1. puta3, EC 1.5.1.12
   H2O + NAD+ + L-Glutamate 5-semialdehyde -> 2 H+ + L-Glutamate + NADH  (chloroplast)
   Genes: sll1561

Carbon fixation
1. ribulose-1,5-bisphosphate carboxylase/oxygenase, EC 4.1.1.39
   Oxygen + D-Ribulose 1,5-bisphosphate -> 2-Phosphoglycolate + 3-Phospho-D-glycerate + 2 H+  (carboxysome)
   Genes: slr0009 and slr0012

Methionine and cysteine metabolism
1. serine O-acetyltransferase, irreversible, EC 2.3.1.30
   L-Serine + Acetyl-CoA -> CoA + O-Acetyl-L-serine  (chloroplast)
   Genes: slr1348

Cofactor Metabolism
1. 2-succinyl-6-hydroxy-2,4-cyclohexadiene-1-carboxylate synthase, EC 4.2.99.20
   2-Succinyl-5-enolpyruvyl-6-hydroxy-3-cyclohexene-1-carboxylate -> Pyruvate + (1R,6R)-6-Hydroxy-2-succinylcyclohexa-2,4-diene-1-carboxylate  (chloroplast)
   Genes: slr1916

Glycogen and sucrose metabolism
1. sucrose phosphate synthase, EC 2.4.1.14
   UDP-glucose + D-Fructose 6-phosphate -> H+ + UDP + Sucrose 6''-phosphate  (chloroplast)
   Genes: sll0045
2. sucrose-phosphate phosphatase, EC 3.1.3.24
   H2O + Sucrose 6''-phosphate -> Orthophosphate + Sucrose  (chloroplast)
   Genes: slr0953

Steroid biosynthesis
1. squalene mutase (cyclizing), EC 5.4.99.17
   Squalene -> Diploptene  (chloroplast)
   Genes: slr2089
2. squalene mutase (cyclizing), EC 5.4.99.17
   H2O + Squalene -> Diplopterol  (chloroplast)
   Genes: slr2089

Sterol Metabolism
1. Squalene synthase, EC 2.5.1.21
   H+ + NADPH + 2 trans,trans-Farnesyl diphosphate <-> NADP+ + 2 Diphosphate + Squalene  (chloroplast)
   Genes: sll0513

Butanoate metabolism
1. succinate-semialdehyde dehydrogenase (NADP) reversible, EC 1.2.1.16
   H2O + NADP+ + Succinate semialdehyde <-> 2 H+ + NADPH + Succinate  (chloroplast)
   Genes: slr0370

Vitamin B12 metabolism
1. threonine-phosphate decarboxylase, EC 4.1.1.81
   H+ + L-Threonine O-3-phosphate -> CO2 + D-1-Aminopropan-2-ol O-phosphate  (chloroplast)
   Genes: sll1713

Thiamin Biosynthesis
1. thiazole synthesis from xylulose
   L-Cysteine + L-Tyrosine + Oxidized ferredoxin + 1-deoxy-D-xylulose -> H2O + H+ + CO2 + Pyruvate + Ammonia + Reduced ferredoxin + 4-Hydroxy-benzyl alcohol + 4-Methyl-5-(2-hydroxyethyl)-thiazole  (chloroplast)
   Genes: slr0633 or ssr0102

Peptidoglycan Metabolism
1. UDP-N-acetylmuramoyl-L-alanyl-D-glutamyl-L-lysyl-D-alanyl-D-alanine synthetase (gamma-glutamate), EC 6.3.2.10
   Adenosine triphosphate + D-Alanyl-D-alanine + Reduced ferredoxin + UDP-N-acetylmuramoyl-L-alanyl-gamma-D-glutamyl-L-lysine -> Adenosine diphosphate + Orthophosphate + Oxidized ferredoxin + UDP-N-acetylmuramoyl-L-alanyl-gamma-D-glutamyl-L-lysyl-D-alanyl-D-alanine  (chloroplast)
   Genes: slr1351

UREA CYCLE
1. urease, EC 3.5.1.5
   H2O + Urea -> CO2 + 2 Ammonia  (chloroplast)
   Genes: slr1256 and sll0420 and sll1750 and sll1639 and slr1219 and slr1899 and sll0643

Transport, ABC system
1. Urea transport via ABC system (periplasm)
   H2O [chloroplast] + Adenosine triphosphate [chloroplast] + urea_p__91__z__93__ [periplasm] -> H+ [chloroplast] + Adenosine diphosphate [chloroplast] + Orthophosphate [chloroplast] + Urea [chloroplast]
   Genes: slr0447 and slr1200 and slr1201 and sll0764 and sll0374